One subsystem of B_wexlerae (DriesClose/Validation-PaRMMoSaHN), a genome-scale metabolic model of an organism or community that the file does not name: 12 reactions and 3 genes.

- Phosphate + Adenosine <-> Adenine + Ribose 1-phosphate in the cytosol. Adenosine:phosphate alpha-D-ribosyltransferase (EC 2.4.2.1), encoded by KMAKEL_05730 or KMAKEL_16260.
- Phosphate + Deoxyadenosine <-> Adenine + deoxyribose-1-phosphate in the cytosol. Deoxyadenosine:orthophosphate ribosyltransferase (EC 2.4.2.1), encoded by KMAKEL_05730 or KMAKEL_16260.
- Phosphate + Deoxyguanosine <-> Guanine + deoxyribose-1-phosphate in the cytosol. Deoxyguanosine:orthophosphate ribosyltransferase (EC 2.4.2.1), encoded by KMAKEL_05730 or KMAKEL_16260.
- Phosphate + Guanosine <-> Ribose 1-phosphate + Guanine in the cytosol. guanosine:phosphate alpha-D-ribosyltransferase (EC 2.4.2.1), encoded by KMAKEL_05730 or KMAKEL_16260.
- Phosphate + Inosine <-> Ribose 1-phosphate + HYXN in the cytosol. inosine:phosphate alpha-D-ribosyltransferase (EC 2.4.2.1), encoded by KMAKEL_05730 or KMAKEL_16260.
- Phosphate + Deoxyinosine <-> HYXN + deoxyribose-1-phosphate in the cytosol. Deoxyinosine:orthophosphate ribosyltransferase (EC 2.4.2.1), encoded by KMAKEL_05730 or KMAKEL_16260.
- Phosphate + Deoxyuridine <-> Uracil + deoxyribose-1-phosphate in the cytosol. deoxyuridine:orthophosphate 2-deoxy-D-ribosyltransferase (EC 2.4.2.1), encoded by KMAKEL_05730 or KMAKEL_16260.
- Phosphate + Nebularine <-> Ribose 1-phosphate + Purine in the cytosol. purine-nucleoside:phosphate ribosyltransferase (EC 2.4.2.1), encoded by KMAKEL_05730 or KMAKEL_16260.
- Chorismate -> Prephenate in the cytosol. Chorismate pyruvatemutase (EC 5.4.99.5), encoded by KMAKEL_01620.
- Phosphate + N-Ribosylnicotinamide -> H+ + Ribose 1-phosphate + Nicotinamide in the cytosol. N-Ribosylnicotinamide:orthophosphate ribosyltransferase (EC 2.4.2.1), encoded by KMAKEL_05730 or KMAKEL_16260.
- Phosphate + Nicotinate D-ribonucleoside -> H+ + Ribose 1-phosphate + Niacin in the cytosol. Nicotinate D-ribonucleoside:orthophosphate ribosyltransferase (EC 2.4.2.1), encoded by KMAKEL_05730 or KMAKEL_16260.
- Phosphate + Xanthosine -> Ribose 1-phosphate + XAN in the cytosol. Xanthosine:orthophosphate ribosyltransferase (EC 2.4.2.1), encoded by KMAKEL_05730 or KMAKEL_16260.

Genes: KMAKEL_05730, KMAKEL_16260, KMAKEL_01620

Subsystem: salinosporamide A biosynthesis